07_14_2015_model (marichards/methanococcus): Coenzyme F430 Biosynthesis
Organism: an organism or community that the file does not name
5 reactions.

1. coenzyme F430 precursor synthase 1 (aminase)
   2 H2O + 2 ATP + 2 L-Glutamine + Precorrin_2 + Ni2 ⇌ 4 H + 2 Phosphate + 2 ADP + 2 L-Glutamate + Pyrrochorphinate  (cytosol)

2. coenzyme F430 precursor synthase 2 (reduction)
   2 H + NADH + Pyrrochorphinate ⇌ NAD + Dihydrocorphinate  (cytosol)

3. coenzyme F430 precursor synthase 3 (reduction)
   H + NADH + Dihydrocorphinate ⇌ NAD + Tetrahydrocorphinate  (cytosol)

4. coenzyme F430 precursor synthase 4 (cyclization)
   Tetrahydrocorphinate ⇌ 15_17-seco-F430-17-acid  (cytosol)

5. coenzyme F430 precursor synthase 5 (cyclization)
   H + 15_17-seco-F430-17-acid ⇌ H2O + Factor_430  (cytosol)